One subsystem of AGORA2 Staphylococcus aureus subsp aureus C101, a genome-scale metabolic model of Staphylococcus aureus subsp aureus C101, version 2.01: 10 reactions and 4 genes.

- dCMP + H2O + H+ ⇌ dUMP + Ammonium in the cytosol. DCMP Deaminase (EC 3.5.4.12), encoded by SARG_RS12910.
- dUMP + H2O → Deoxyuridine + phosphate in the cytosol. 5-Nucleotidase (dUMP) (EC 3.1.3.5, 3.1.3.89), encoded by SARG_RS05515.
- H2O + UMP → phosphate + Uridine in the cytosol. 5-Nucleotidase (UMP) (EC 3.1.3.5), encoded by SARG_RS05515.
- phosphate + Uridine ⇌ alpha-D-Ribose 1-phosphate + uracil in the cytosol. Pyrimidine-Nucleoside Phosphorylase (Uracil) (EC 2.4.2.2, 2.4.2.3), encoded by SARG_RS15615.
- cytosine + alpha-D-Ribose 1-phosphate ⇌ Cytidine + phosphate in the cytosol. pyrimidine nucleoside phosphorylase cytosine (EC 2.4.2.2), encoded by SARG_RS15615.
- Cytidine + H2O + H+ → Ammonium + Uridine in the cytosol. Cytidine Deaminase (EC 3.5.4.5), encoded by SARG_RS12815.
- dCMP + H2O → Deoxycytidine + phosphate in the cytosol. 5-Nucleotidase (dCMP) (EC 3.1.3.5, 3.1.3.89), encoded by SARG_RS05515.
- Deoxycytidine + H2O + H+ → Deoxyuridine + Ammonium in the cytosol. Deoxycytidine Deaminase (EC 3.5.4.5), encoded by SARG_RS12815.
- CMP + H2O → Cytidine + phosphate in the cytosol. 5-Nucleotidase (CMP) (EC 3.1.3.5, 3.1.3.91), encoded by SARG_RS05515.
- dTMP + H2O → phosphate + Thymidine in the cytosol. 5-Nucleotidase (dTMP) (EC 3.1.3.35, 3.1.3.5, 3.1.3.89), encoded by SARG_RS05515.

Subsystem: Pyrimidine catabolism